Glycerophospholipid metabolism in an organism or community that the file does not name
Subsystem of SRR9275330.asm1 (Gibbons-Lab/2021_microbiome_course_data), a genome-scale metabolic model of an organism or community that the file does not name. It holds 94 reactions and 9 genes.
The model file names no subsystems; reactions are grouped by the subsystem or pathway that their identifiers have in BiGG, VMH, KEGG or MetaCyc, so a group may be only a fragment of its pathway.

reaction | equation | compartment | EC | gene rule | PMID
2AGPEAT140: 2-acyl-glycerophospho-ethanolamine acyltransferase (n-C14:0) | 2-Acyl-sn-glycero-3-phosphoethanolamine (n-C14:0) + ATP + Tetradecanoate (n-C14:0) -> AMP + Phosphatidylethanolamine (ditetradecanoyl, n-C14:0) + Diphosphate | cytosol | - | k141_30_8 | -
2AGPEAT160: 2-acyl-glycerophospho-ethanolamine acyltransferase (n-C16:0) | 2-Acyl-sn-glycero-3-phosphoethanolamine (n-C16:0) + ATP + Hexadecanoate (n-C16:0) -> AMP + Phosphatidylethanolamine (dihexadecanoyl, n-C16:0) + Diphosphate | cytosol | 2.3.1.40 | k141_30_8 | -
2AGPEAT180: 2-acyl-glycerophospho-ethanolamine acyltransferase (n-C18:0) | 2-Acyl-sn-glycero-3-phosphoethanolamine (n-C18:0) + ATP + Octadecanoate (n-C18:0) -> AMP + Phosphatidylethanolamine (dioctadecanoyl, n-C18:0) + Diphosphate | cytosol | 2.3.1.40 | k141_30_8 | -
2AGPEAT181: 2-acyl-glycerophospho-ethanolamine acyltransferase (n-C18:1) | 2-Acyl-sn-glycero-3-phosphoethanolamine (n-C18:1) + ATP + Octadecenoate (n-C18:1) -> AMP + Phosphatidylethanolamine (dioctadec-11-enoyl, n-C18:1) + Diphosphate | cytosol | - | k141_30_8 | -
2AGPGAT140: 2-acyl-glycerophospho-glycerol acyltransferase (n-C14:0) | 2-Acyl-sn-glycero-3-phosphoglycerol (n-C14:0) + ATP + Tetradecanoate (n-C14:0) -> AMP + Phosphatidylglycerol (ditetradecanoyl, n-C14:0) + Diphosphate | cytosol | - | k141_30_8 | -
2AGPGAT160: 2-acyl-glycerophospho-glycerol acyltransferase (n-C16:0) | 2-Acyl-sn-glycero-3-phosphoglycerol (n-C16:0) + ATP + Hexadecanoate (n-C16:0) -> AMP + Phosphatidylglycerol (dihexadecanoyl, n-C16:0) + Diphosphate | cytosol | - | k141_30_8 | -
CLPNS160: Cardiolipin synthase (n-C16:0) | 2 Phosphatidylglycerol (dihexadecanoyl, n-C16:0) <-> Cardiolipin (tetrahexadecanoyl, n-C16:0) + Glycerol | cytosol | - | - | -
CLS | CDP-1,2-dihexadecanoylglycerol + Phosphatidylglycerol (dihexadecanoyl, n-C16:0) <-> Cardiolipin (tetrahexadecanoyl, n-C16:0) + CMP + H+ | cytosol | - | - | -
2AGPGAT180: 2-acyl-glycerophospho-glycerol acyltransferase (n-C18:0) | 2-Acyl-sn-glycero-3-phosphoglycerol (n-C18:0) + ATP + Octadecanoate (n-C18:0) -> AMP + Phosphatidylglycerol (dioctadecanoyl, n-C18:0) + Diphosphate | cytosol | - | k141_30_8 | -
2AGPGAT181: 2-acyl-glycerophospho-glycerol acyltransferase (n-C18:1) | 2-Acyl-sn-glycero-3-phosphoglycerol (n-C18:1) + ATP + Octadecenoate (n-C18:1) -> AMP + Phosphatidylglycerol (dioctadec-11-enoyl, n-C18:1) + Diphosphate | cytosol | - | k141_30_8 | -
ACPPAT120: Acyl-(acyl carrier protein):phosphate acyltransferase (C12:0) | Dodecanoyl-ACP (n-C12:0ACP) + H+ + Phosphate -> Acyl carrier protein + Dodecanoly-phosphate (n-C12:0) | cytosol | - | - | -
APH120: Acylphosphatase (C12:0) | Dodecanoly-phosphate (n-C12:0) + H2O -> Dodecanoate (n-C12:0) + 2 H+ + Phosphate | cytosol | - | k141_6_211 | -
2AGPEAT120: 2-acyl-glycerophospho-ethanolamine acyltransferase (n-C12:0) | 2-Acyl-sn-glycero-3-phosphoethanolamine (n-C12:0) + ATP + Dodecanoate (n-C12:0) -> AMP + Phosphatidylethanolamine (didodecanoyl, n-C12:0) + Diphosphate | cytosol | - | k141_30_8 | -
2AGPGAT120: 2-acyl-glycerophospho-glycerol acyltransferase (n-C12:0) | 2-Acyl-sn-glycero-3-phosphoglycerol (n-C12:0) + ATP + Dodecanoate (n-C12:0) -> AMP + Phosphatidylglycerol (didodecanoyl, n-C12:0) + Diphosphate | cytosol | - | k141_30_8 | -
ACPPAT141: Acyl-(acyl carrier protein):phosphate acyltransferase (C14:1) | H+ + Phosphate + Cis-tetradec-7-enoyl-[acyl-carrier protein] (n-C14:1) -> Acyl carrier protein + Tetradecanoyl-phosphate (n-C14:1) | cytosol | - | - | -
APH141: Acylphosphatase (C14:1) | H2O + Tetradecanoyl-phosphate (n-C14:1) -> 2 H+ + Phosphate + Tetradecenoate (n-C14:1) | cytosol | - | k141_6_211 | -
2AGPEAT141: 2-acyl-glycerophospho-ethanolamine acyltransferase (n-C14:1) | 2-Acyl-sn-glycero-3-phosphoethanolamine (n-C14:1) + ATP + Tetradecenoate (n-C14:1) -> AMP + Phosphatidylethanolamine (ditetradec-7-enoyl, n-C14:1) + Diphosphate | cytosol | - | k141_30_8 | -
2AGPGAT141: 2-acyl-glycerophospho-glycerol acyltransferase (n-C14:1) | 2-Acyl-sn-glycero-3-phosphoglycerol (n-C14:1) + ATP + Tetradecenoate (n-C14:1) -> AMP + Phosphatidylglycerol (ditetradec-7-enoyl, n-C14:1) + Diphosphate | cytosol | - | k141_30_8 | -
ACPPAT161: Acyl-(acyl carrier protein):phosphate acyltransferase (C16:1) | H+ + Cis-hexadec-9-enoyl-[acyl-carrier protein] (n-C16:1) + Phosphate -> Acyl carrier protein + Hexadecanoyl-phosphate (n-C16:1) | cytosol | - | - | -
APH161: Acylphosphatase (C16:1) | H2O + Hexadecanoyl-phosphate (n-C16:1) -> 2 H+ + Hexadecenoate (n-C16:1) + Phosphate | cytosol | - | k141_6_211 | -
2AGPEAT161: 2-acyl-glycerophospho-ethanolamine acyltransferase (n-C16:1) | 2-Acyl-sn-glycero-3-phosphoethanolamine (n-C16:1) + ATP + Hexadecenoate (n-C16:1) -> AMP + Phosphatidylethanolamine (dihexadec-9enoyl, n-C16:1) + Diphosphate | cytosol | - | k141_30_8 | -
2AGPGAT161: 2-acyl-glycerophospho-glycerol acyltransferase (n-C16:1) | 2-Acyl-sn-glycero-3-phosphoglycerol (n-C16:1) + ATP + Hexadecenoate (n-C16:1) -> AMP + Phosphatidylglycerol (dihexadec-9-enoyl, n-C16:1) + Diphosphate | cytosol | - | k141_30_8 | -
DAGK140: Diacylglycerol kinase (n-C14:0) | 1,2-Diacyl-sn-glycerol (ditetradecanoyl, n-C14:0) + ATP -> ADP + H+ + 1,2-ditetradecanoyl-sn-glycerol 3-phosphate | cytosol | - | - | -
DASYN140: CDP-diacylglycerol synthetase (n-C14:0) | CTP + H+ + 1,2-ditetradecanoyl-sn-glycerol 3-phosphate -> CDP-1,2-ditetradecanoylglycerol + Diphosphate | cytosol | 2.7.7.41 | k141_60_39 | -
PGSA140: Phosphatidylglycerol synthase (n-C14:0) | CDP-1,2-ditetradecanoylglycerol + Glycerol 3-phosphate -> CMP + H+ + Phosphatidylglycerophosphate (ditetradecanoyl, n-C14:0) | cytosol | - | k141_43_86 or k141_6_92 | -
DAGK141: Diacylglycerol kinase (n-C14:1) | 1,2-Diacyl-sn-glycerol (ditetradec-7-enoyl, n-C14:1) + ATP -> ADP + H+ + 1,2-ditetradec-7-enoyl-sn-glycerol 3-phosphate | cytosol | - | - | -
DASYN141: CDP-diacylglycerol synthetase (n-C14:1) | CTP + H+ + 1,2-ditetradec-7-enoyl-sn-glycerol 3-phosphate -> CDP-1,2-ditetradec-7-enoylglycerol + Diphosphate | cytosol | 2.7.7.41 | k141_60_39 | -
PGSA141: Phosphatidylglycerol synthase (n-C14:1) | CDP-1,2-ditetradec-7-enoylglycerol + Glycerol 3-phosphate -> CMP + H+ + Phosphatidylglycerophosphate (ditetradec-7-enoyl, n-C14:1) | cytosol | - | k141_43_86 or k141_6_92 | -
DAGK160: Diacylglycerol kinase (n-C16:0) | 1,2-Diacyl-sn-glycerol (dihexadecanoyl, n-C16:0) + ATP -> ADP + H+ + 1,2-dihexadecanoyl-sn-glycerol 3-phosphate | cytosol | 2.7.1.107 | k141_24_50 | -
DASYN160: CDP-diacylglycerol synthetase (n-C16:0) | CTP + H+ + 1,2-dihexadecanoyl-sn-glycerol 3-phosphate -> CDP-1,2-dihexadecanoylglycerol + Diphosphate | cytosol | 2.7.7.41 | k141_60_39 | -
CDPPT160 | CDP-1,2-dihexadecanoylglycerol + Myo-Inositol -> CMP + H+ + Phosphatidyl 1D myo inositol | cytosol | - | - | -
PGSA160: Phosphatidylglycerol synthase (n-C16:0) | CDP-1,2-dihexadecanoylglycerol + Glycerol 3-phosphate -> CMP + H+ + Phosphatidylglycerophosphate (dihexadecanoyl, n-C16:0) | cytosol | 2.7.8.5 | k141_43_86 or k141_6_92 | -
DAGK161: Diacylglycerol kinase (n-C16:1) | 1,2-Diacyl-sn-glycerol (dihexadec-9-enoyl, n-C16:1) + ATP -> ADP + H+ + 1,2-dihexadec-9-enoyl-sn-glycerol 3-phosphate | cytosol | - | - | -
DASYN161: CDP-diacylglycerol synthetase (n-C16:1) | CTP + H+ + 1,2-dihexadec-9-enoyl-sn-glycerol 3-phosphate -> CDP-1,2-dihexadec-9-enoylglycerol + Diphosphate | cytosol | 2.7.7.41 | k141_60_39 | -
PGSA161: Phosphatidylglycerol synthase (n-C16:1) | CDP-1,2-dihexadec-9-enoylglycerol + Glycerol 3-phosphate -> CMP + H+ + Phosphatidylglycerophosphate (dihexadec-9-enoyl, n-C16:1) | cytosol | 2.7.8.5 | k141_43_86 or k141_6_92 | -
DAGK180: Diacylglycerol kinase (n-C18:0) | 1,2-Diacyl-sn-glycerol (dioctadecanoyl, n-C18:0) + ATP -> ADP + H+ + 1,2-dioctadecanoyl-sn-glycerol 3-phosphate | cytosol | - | - | -
DASYN180: CDP-diacylglycerol synthetase (n-C18:0) | CTP + H+ + 1,2-dioctadecanoyl-sn-glycerol 3-phosphate -> CDP-1,2-dioctadecanoylglycerol + Diphosphate | cytosol | 2.7.7.41 | k141_60_39 | -
PGSA180: Phosphatidylglycerol synthase (n-C18:0) | CDP-1,2-dioctadecanoylglycerol + Glycerol 3-phosphate -> CMP + H+ + Phosphatidylglycerophosphate (dioctadecanoyl, n-C18:0) | cytosol | 2.7.8.5 | k141_43_86 or k141_6_92 | -
DAGK181: Diacylglycerol kinase (n-C18:1) | 1,2-Diacyl-sn-glycerol (dioctadec-11-enoyl, n-C18:1) + ATP -> ADP + H+ + 1,2-dioctadec-11-enoyl-sn-glycerol 3-phosphate | cytosol | - | - | -
DASYN181: CDP-diacylglycerol synthetase (n-C18:1) | CTP + H+ + 1,2-dioctadec-11-enoyl-sn-glycerol 3-phosphate -> CDP-1,2-dioctadec-11-enoylglycerol + Diphosphate | cytosol | 2.7.7.41 | k141_60_39 | -
PGSA181: Phosphatidylglycerol synthase (n-C18:1) | CDP-1,2-dioctadec-11-enoylglycerol + Glycerol 3-phosphate -> CMP + H+ + Phosphatidylglycerophosphate (dioctadec-11-enoyl, n-C18:1) | cytosol | 2.7.8.5 | k141_43_86 or k141_6_92 | -
G3PD1ir: Glycerol 3 phosphate dehydrogenase  NAD | Dihydroxyacetone phosphate + H+ + Nicotinamide adenine dinucleotide - reduced <-> Glycerol 3-phosphate + Nicotinamide adenine dinucleotide | cytosol | 1.1.1.8, 1.1.1.94 | k141_30_90 | -
G3PAT120: Glycerol-3-phosphate acyltransferase (C12:0) | Dodecanoyl-ACP (n-C12:0ACP) + Glycerol 3-phosphate -> 1-dodecanoyl-sn-glycerol 3-phosphate + Acyl carrier protein | cytosol | 2.3.1.15 | - | -
AGPAT120: 1-tetradecanoyl-sn-glycerol 3-phosphate O-acyltransferase (n-C12:0) | 1-dodecanoyl-sn-glycerol 3-phosphate + Dodecanoyl-ACP (n-C12:0ACP) -> Acyl carrier protein + 1,2-didodecanoyl-sn-glycerol 3-phosphate | cytosol | 2.3.1.51 | k141_6_79 | -
DASYN120: CDP-diacylglycerol synthetase (n-C12:0) | CTP + H+ + 1,2-didodecanoyl-sn-glycerol 3-phosphate -> CDP-1,2-didodecanoylglycerol + Diphosphate | cytosol | 2.7.7.41 | k141_60_39 | -
PGSA120: Phosphatidylglycerol synthase (n-C12:0) | CDP-1,2-didodecanoylglycerol + Glycerol 3-phosphate -> CMP + H+ + Phosphatidylglycerophosphate (didodecanoyl, n-C12:0) | cytosol | 2.7.8.5 | k141_43_86 or k141_6_92 | -
G3PAT141: Glycerol-3-phosphate acyltransferase (C14:1) | Glycerol 3-phosphate + Cis-tetradec-7-enoyl-[acyl-carrier protein] (n-C14:1) -> 1-tetradec-7-enoyl-sn-glycerol 3-phosphate + Acyl carrier protein | cytosol | 2.3.1.15 | - | -
AGPAT141: 1-tetradec-7-enoyl-sn-glycerol 3-phosphate O-acyltransferase (n-C14:1) | 1-tetradec-7-enoyl-sn-glycerol 3-phosphate + Cis-tetradec-7-enoyl-[acyl-carrier protein] (n-C14:1) -> Acyl carrier protein + 1,2-ditetradec-7-enoyl-sn-glycerol 3-phosphate | cytosol | 2.3.1.51 | k141_6_79 | -
G3PAT161: Glycerol-3-phosphate acyltransferase (C16:1) | Glycerol 3-phosphate + Cis-hexadec-9-enoyl-[acyl-carrier protein] (n-C16:1) -> 1-hexadec-9-enoyl-sn-glycerol 3-phosphate + Acyl carrier protein | cytosol | 2.3.1.15 | - | -
AGPAT161: 1-hexadec-7-enoyl-sn-glycerol 3-phosphate O-acyltransferase (n-C16:1) | 1-hexadec-9-enoyl-sn-glycerol 3-phosphate + Cis-hexadec-9-enoyl-[acyl-carrier protein] (n-C16:1) -> Acyl carrier protein + 1,2-dihexadec-9-enoyl-sn-glycerol 3-phosphate | cytosol | 2.3.1.51 | k141_6_79 | -
GPDDA1: Glycerophosphodiester phosphodiesterase (Glycerophosphocholine) | Sn-Glycero-3-phosphocholine + H2O -> Choline + Glycerol 3-phosphate + H+ | cytosol | 3.1.4.2, 3.1.4.46 | k141_49_32 | -
GPDDA2: Glycerophosphodiester phosphodiesterase (Glycerophosphoethanolamine) | Sn-Glycero-3-phosphoethanolamine + H2O -> Ethanolamine + Glycerol 3-phosphate + H+ | cytosol | 3.1.4.2, 3.1.4.46 | k141_49_32 | -
GPDDA3: Glycerophosphodiester phosphodiesterase (Glycerophosphoserine) | Glycerophosphoserine + H2O -> Glycerol 3-phosphate + H+ + L-Serine | cytosol | 3.1.4.46 | k141_49_32 | -
GPDDA5: Glycerophosphodiester phosphodiesterase (Glycerophosphoinositol) | Sn-Glycero-3-phospho-1-inositol + H2O -> Glycerol 3-phosphate + H+ + Myo-Inositol | cytosol | 3.1.4.44 | k141_49_32 | -
LPLIPAL2G141: Lysophospholipase L2 (2-acylglycerophosphoglycerol, n-C14:1) | 2-Acyl-sn-glycero-3-phosphoglycerol (n-C14:1) + H2O -> Glycerophosphoglycerol + H+ + Tetradecenoate (n-C14:1) | cytosol | - | - | -
GPDDA4: Glycerophosphodiester phosphodiesterase (Glycerophosphoglycerol) | Glycerophosphoglycerol + H2O -> Glycerol 3-phosphate + Glycerol + H+ | cytosol | 3.1.4.46 | k141_49_32 | -
LPLIPAL2G161: Lysophospholipase L2 (2-acylglycerophosphoglycerol, n-C16:1) | 2-Acyl-sn-glycero-3-phosphoglycerol (n-C16:1) + H2O -> Glycerophosphoglycerol + H+ + Hexadecenoate (n-C16:1) | cytosol | - | - | -
PAPA141pp: Phosphatidate phosphatase (periplasmic, n-C14:1) | H2O + 1,2-ditetradec-7-enoyl-sn-glycerol 3-phosphate -> 1,2-Diacyl-sn-glycerol (ditetradec-7-enoyl, n-C14:1) + Phosphate | periplasm | - | - | -
PAPA160pp: Phosphatidate phosphatase (periplasmic, n-C16:0) | H2O + 1,2-dihexadecanoyl-sn-glycerol 3-phosphate -> 1,2-Diacyl-sn-glycerol (dihexadecanoyl, n-C16:0) + Phosphate | periplasm | 3.1.3.4 | - | -
PAPA161pp: Phosphatidate phosphatase (periplasmic, n-C16:1) | H2O + 1,2-dihexadec-9-enoyl-sn-glycerol 3-phosphate -> 1,2-Diacyl-sn-glycerol (dihexadec-9-enoyl, n-C16:1) + Phosphate | periplasm | - | - | -
PGPP120pp: Phosphatidylglycerol phosphate phosphatase (periplasm, n-C14:0) | H2O + Phosphatidylglycerophosphate (didodecanoyl, n-C12:0) -> Phosphatidylglycerol (didodecanoyl, n-C12:0) + Phosphate | periplasm | 3.1.3.27 | - | -
PLIPA1G120pp: Phospholipase A1 (phosphatidylglycerol, n-C12:0) (periplasm) | H2O + Phosphatidylglycerol (didodecanoyl, n-C12:0) -> 2-Acyl-sn-glycero-3-phosphoglycerol (n-C12:0) + Dodecanoate (n-C12:0) + H+ | periplasm | - | - | -
PLIPA2G120pp: Phospholipase A2 (phosphatidylglycerol, n-C12:0) (periplasm) | H2O + Phosphatidylglycerol (didodecanoyl, n-C12:0) -> 1-Acyl-sn-glycero-3-phosphoglycerol (n-C12:0) + Dodecanoate (n-C12:0) + H+ | periplasm | - | - | -
LPLIPAL1G120pp: Lysophospholipase L1 (2-acylglycerophosphoglycerol, n-C12:0) (periplasm) | 1-Acyl-sn-glycero-3-phosphoglycerol (n-C12:0) + H2O -> Dodecanoate (n-C12:0) + Glycerophosphoglycerol + H+ | periplasm | - | - | -
PGPP140pp: Phosphatidylglycerol phosphate phosphatase (periplasm, n-C14:0) | H2O + Phosphatidylglycerophosphate (ditetradecanoyl, n-C14:0) -> Phosphatidylglycerol (ditetradecanoyl, n-C14:0) + Phosphate | periplasm | - | - | -
CLPNS140pp: Cardiolipin synthase (periplasmic, n-C14:0) | 2 Phosphatidylglycerol (ditetradecanoyl, n-C14:0) <-> Cardiolipin (tetratetradecanoyl, n-C14:0) + Glycerol | periplasm | - | - | -
CLPNH140pp: Cardiolipin hydrolase (periplasm, n-C14:0) | Cardiolipin (tetratetradecanoyl, n-C14:0) + H2O -> H+ + 1,2-ditetradecanoyl-sn-glycerol 3-phosphate + Phosphatidylglycerol (ditetradecanoyl, n-C14:0) | periplasm | - | - | -
PAPA140pp: Phosphatidate phosphatase (periplasmic, n-C14:0) | H2O + 1,2-ditetradecanoyl-sn-glycerol 3-phosphate -> 1,2-Diacyl-sn-glycerol (ditetradecanoyl, n-C14:0) + Phosphate | periplasm | - | - | -
PLIPA1G140pp: Phospholipase A1 (phosphatidylglycerol, n-C14:0) (periplasm) | H2O + Phosphatidylglycerol (ditetradecanoyl, n-C14:0) -> 2-Acyl-sn-glycero-3-phosphoglycerol (n-C14:0) + H+ + Tetradecanoate (n-C14:0) | periplasm | - | - | -
CLPNS180pp: Cardiolipin synthase (periplasmic, n-C18:0) | 2 Phosphatidylglycerol (dioctadecanoyl, n-C18:0) <-> Cardiolipin (tetraoctadecanoyl, n-C18:0) + Glycerol | periplasm | - | - | -
CLPNH180pp: Cardiolipin hydrolase (periplasm, n-C18:0) | Cardiolipin (tetraoctadecanoyl, n-C18:0) + H2O -> H+ + 1,2-dioctadecanoyl-sn-glycerol 3-phosphate + Phosphatidylglycerol (dioctadecanoyl, n-C18:0) | periplasm | - | - | -
PAPA180pp: Phosphatidate phosphatase (periplasmic, n-C18:0) | H2O + 1,2-dioctadecanoyl-sn-glycerol 3-phosphate -> 1,2-Diacyl-sn-glycerol (dioctadecanoyl, n-C18:0) + Phosphate | periplasm | - | - | -
PLIPA1G180pp: Phospholipase A1 (phosphatidylglycerol, n-C18:0) (periplasm) | H2O + Phosphatidylglycerol (dioctadecanoyl, n-C18:0) -> 2-Acyl-sn-glycero-3-phosphoglycerol (n-C18:0) + H+ + Octadecanoate (n-C18:0) | periplasm | - | - | -
CLPNS181pp: Cardiolipin synthase (periplasmic, n-C18:1) | 2 Phosphatidylglycerol (dioctadec-11-enoyl, n-C18:1) <-> Cardiolipin (tetraoctadec-11-enoyl, n-C18:1) + Glycerol | periplasm | - | - | -
CLPNH181pp: Cardiolipin hydrolase (periplasm, n-C18:1) | Cardiolipin (tetraoctadec-11-enoyl, n-C18:1) + H2O -> H+ + 1,2-dioctadec-11-enoyl-sn-glycerol 3-phosphate + Phosphatidylglycerol (dioctadec-11-enoyl, n-C18:1) | periplasm | - | - | -
PAPA181pp: Phosphatidate phosphatase (periplasmic, n-C18:1) | H2O + 1,2-dioctadec-11-enoyl-sn-glycerol 3-phosphate -> 1,2-Diacyl-sn-glycerol (dioctadec-11-enoyl, n-C18:1) + Phosphate | periplasm | - | - | -
PLIPA1G181pp: Phospholipase A1 (phosphatidylglycerol, n-C18:1) (periplasm) | H2O + Phosphatidylglycerol (dioctadec-11-enoyl, n-C18:1) -> 2-Acyl-sn-glycero-3-phosphoglycerol (n-C18:1) + H+ + Octadecenoate (n-C18:1) | periplasm | - | - | -
PGPP141pp: Phosphatidylglycerol phosphate phosphatase (periplasm, n-C14:1) | H2O + Phosphatidylglycerophosphate (ditetradec-7-enoyl, n-C14:1) -> Phosphatidylglycerol (ditetradec-7-enoyl, n-C14:1) + Phosphate | periplasm | - | - | -
PLIPA1G141pp: Phospholipase A1 (phosphatidylglycerol, n-C14:1) (periplasm) | H2O + Phosphatidylglycerol (ditetradec-7-enoyl, n-C14:1) -> 2-Acyl-sn-glycero-3-phosphoglycerol (n-C14:1) + H+ + Tetradecenoate (n-C14:1) | periplasm | - | - | -
PGPP160pp: Phosphatidylglycerol phosphate phosphatase (periplasm, n-C16:0) | H2O + Phosphatidylglycerophosphate (dihexadecanoyl, n-C16:0) -> Phosphatidylglycerol (dihexadecanoyl, n-C16:0) + Phosphate | periplasm | 3.1.3.27 | - | -
PLIPA1G160pp: Phospholipase A1 (phosphatidylglycerol, n-C16:0) (periplasm) | H2O + Phosphatidylglycerol (dihexadecanoyl, n-C16:0) -> 2-Acyl-sn-glycero-3-phosphoglycerol (n-C16:0) + H+ + Hexadecanoate (n-C16:0) | periplasm | - | - | -
PGPP161pp: Phosphatidylglycerol phosphate phosphatase (periplasm, n-C16:1) | H2O + Phosphatidylglycerophosphate (dihexadec-9-enoyl, n-C16:1) -> Phosphatidylglycerol (dihexadec-9-enoyl, n-C16:1) + Phosphate | periplasm | 3.1.3.27 | - | -
PLIPA1G161pp: Phospholipase A1 (phosphatidylglycerol, n-C16:1) (periplasm) | H2O + Phosphatidylglycerol (dihexadec-9-enoyl, n-C16:1) -> 2-Acyl-sn-glycero-3-phosphoglycerol (n-C16:1) + H+ + Hexadecenoate (n-C16:1) | periplasm | - | - | -
PGPP180pp: Phosphatidylglycerol phosphate phosphatase (periplasm, n-C18:0) | H2O + Phosphatidylglycerophosphate (dioctadecanoyl, n-C18:0) -> Phosphatidylglycerol (dioctadecanoyl, n-C18:0) + Phosphate | periplasm | 3.1.3.27 | - | -
PGPP181pp: Phosphatidylglycerol phosphate phosphatase (periplasm, n-C18:1) | H2O + Phosphatidylglycerophosphate (dioctadec-11-enoyl, n-C18:1) -> Phosphatidylglycerol (dioctadec-11-enoyl, n-C18:1) + Phosphate | periplasm | 3.1.3.27 | - | -
PLIPA1E120pp: Phospholipase A1 (phosphatidylethanolamine, n-C12:0) (periplasm) | H2O + Phosphatidylethanolamine (didodecanoyl, n-C12:0) -> 2-Acyl-sn-glycero-3-phosphoethanolamine (n-C12:0) + Dodecanoate (n-C12:0) + H+ | periplasm | - | - | -
PLIPA1E140pp: Phospholipase A1 (phosphatidylethanolamine, n-C14:0) (periplasm) | H2O + Phosphatidylethanolamine (ditetradecanoyl, n-C14:0) -> 2-Acyl-sn-glycero-3-phosphoethanolamine (n-C14:0) + H+ + Tetradecanoate (n-C14:0) | periplasm | - | - | -
PLIPA1E141pp: Phospholipase A1 (phosphatidylethanolamine, n-C14:1) (periplasm) | H2O + Phosphatidylethanolamine (ditetradec-7-enoyl, n-C14:1) -> 2-Acyl-sn-glycero-3-phosphoethanolamine (n-C14:1) + H+ + Tetradecenoate (n-C14:1) | periplasm | - | - | -
PLIPA1E160pp: Phospholipase A1 (phosphatidylethanolamine, n-C16:0) (periplasm) | H2O + Phosphatidylethanolamine (dihexadecanoyl, n-C16:0) -> 2-Acyl-sn-glycero-3-phosphoethanolamine (n-C16:0) + H+ + Hexadecanoate (n-C16:0) | periplasm | 3.1.1.32 | - | -
PLIPA1E161pp: Phospholipase A1 (phosphatidylethanolamine, n-C16:1) (periplasm) | H2O + Phosphatidylethanolamine (dihexadec-9enoyl, n-C16:1) -> 2-Acyl-sn-glycero-3-phosphoethanolamine (n-C16:1) + H+ + Hexadecenoate (n-C16:1) | periplasm | - | - | -
PLIPA1E180pp: Phospholipase A1 (phosphatidylethanolamine, n-C18:0) (periplasm) | H2O + Phosphatidylethanolamine (dioctadecanoyl, n-C18:0) -> 2-Acyl-sn-glycero-3-phosphoethanolamine (n-C18:0) + H+ + Octadecanoate (n-C18:0) | periplasm | 3.1.1.32 | - | -
PLIPA1E181pp: Phospholipase A1 (phosphatidylethanolamine, n-C18:1) (periplasm) | H2O + Phosphatidylethanolamine (dioctadec-11-enoyl, n-C18:1) -> 2-Acyl-sn-glycero-3-phosphoethanolamine (n-C18:1) + H+ + Octadecenoate (n-C18:1) | periplasm | - | - | -
PLIPA2A120pp: Phospholipase A2 (phosphatidate, n-C12:0) (periplasm) | H2O + 1,2-didodecanoyl-sn-glycerol 3-phosphate -> 1-dodecanoyl-sn-glycerol 3-phosphate + Dodecanoate (n-C12:0) + H+ | periplasm | 3.1.1.4 | - | -
LPLIPAL1A120pp: Lysophospholipase L1 (2-acylglycerophosphotidate, n-C12:0) (periplasm) | 1-dodecanoyl-sn-glycerol 3-phosphate + H2O -> Dodecanoate (n-C12:0) + Glycerol 3-phosphate + H+ | periplasm | 3.1.1.5 | - | -